One subsystem of Path2Models BMID000000142135, a genome-scale metabolic model of Helicobacter pylori (strain 35A): 10 reactions and 8 genes.
The model assigns no subsystems; reactions are grouped by the KEGG pathway of their KEGG reaction, so a group may be only a fragment of its pathway. Arrows are two-way because the pipeline did not curate directions.

- H(+) + L-glutamine zwitterion + ADP + phosphate <-> NH4(+) + ATP + L-glutamate in the intracellular. L-Glutamate:ammonia ligase (ADP-forming) (EC 6.3.1.2), encoded by HMPREF4655_21093.
- H2O + NADP(+) + L-glutamate <-> H(+) + NH4(+) + 2-oxoglutarate + NADPH in the intracellular. L-Glutamate:NADP+ oxidoreductase (deaminating) (EC 1.4.1.13, 1.4.1.2, 1.4.1.3, 1.4.1.4), encoded by HMPREF4655_21265 or HMPREF4655_20926.
- H2O + NAD(+) + L-glutamate <-> H(+) + NADH(2-) + NH4(+) + 2-oxoglutarate in the intracellular. L-glutamate:NAD+ oxidoreductase (deaminating) (EC 1.4.1.2, 1.4.1.3, 1.4.1.4), encoded by HMPREF4655_21265 or HMPREF4655_20926.
- H(+) + NADH(2-) + 2-oxoglutarate + L-glutamine zwitterion <-> NAD(+) + 2 L-glutamate in the intracellular. L-glutamate:NAD+ oxidoreductase (transaminating) (EC 1.4.1.14), encoded by HMPREF4655_20926 or HMPREF4655_21265.
- H(+) + 2-oxoglutarate + L-glutamine zwitterion + NADPH <-> NADP(+) + 2 L-glutamate in the intracellular. L-Glutamate:NADP+ oxidoreductase (transaminating) (EC 1.4.1.13), encoded by HMPREF4655_20926 or HMPREF4655_21265.
- formamide + H2O <-> NH4(+) + formate in the intracellular. Formamide amidohydrolase (EC 3.5.1.49), encoded by HMPREF4655_21429.
- H2O + ATP + 6 a reduced flavodoxin + dinitrogen <-> 2 NH4(+) + 6 an oxidized flavodoxin + ADP + phosphate in the intracellular. Reduced flavodoxin:dinitrogen oxidoreductase (ATP-hydrolysing) (EC 1.19.6.1), encoded by HMPREF4655_21352.
- 8 H(+) + 8 reduced ferredoxin + 16 H2O + 16 ATP + dinitrogen <-> 2 NH4(+) + 8 oxidized ferredoxin + 16 ADP + 16 phosphate + H2 in the intracellular. reduced ferredoxin:dinitrogen oxidoreductase (ATP-hydrolysing) (EC 1.18.6.1), encoded by HMPREF4655_21352.
- H(+) + nitrite + H2O + flavin mononucleotide + acetaldehyde <-> FMNH2 + nitroethane + dioxygen in the intracellular. ethylnitronate:oxygen 2-oxidoreductase (nitrite-forming) (EC 1.13.12.16), encoded by HMPREF4655_20826.
- H(+) + bicarbonate <-> CO(2) + H2O in the intracellular. carbonate hydro-lyase (carbon-dioxide-forming) (EC 1.6.5.4, 4.2.1.1), encoded by HMPREF4655_20210 or HMPREF4655_21377.

Genes: HMPREF4655_21265, HMPREF4655_20926, HMPREF4655_21093, HMPREF4655_21429, HMPREF4655_20826, HMPREF4655_20210, HMPREF4655_21377, HMPREF4655_21352

Subsystem: Nitrogen metabolism